Ubiquinone and other terpenoid-quinone biosynthesis in Escherichia coli KTE156
Subsystem of AGORA2 Escherichia coli KTE156, a genome-scale metabolic model of Escherichia coli KTE156, version 2.01. It holds 27 reactions and 17 genes.

reaction | equation | compartment | EC | gene rule | PMID
2OMMBOX: oxidoreductase | 2-Octaprenyl-3-methyl-6-methoxy-1,4-benzoquinone + NADPH + O2 => H2O + NADP+ + 2-Octaprenyl-3-methyl-5-hydroxy-6-methoxy-1,4-benzoquinone | cytosol | 1.14.13.- | 1182730.3.1345_16.peg | -
DMQMT2: 3-demethylubiquinone-9 3-o-methyltransferase | S-Adenosyl-L-methionine + 2-Octaprenyl-3-methyl-5-hydroxy-6-methoxy-1,4-benzoquinone <=> S-Adenosyl-L-homocysteine + Ubiquinone-8 | cytosol | 2.1.1.64 | 1182730.3.2976_11.peg or 1182730.3.2976_11.peg or 1182730.3.637_11.peg or 1182730.3.637_11.peg | -
AMMQT72: S-adenosylmethione,2-demthylmenaquinone methyltransferase (menaquinone 7) | S-Adenosyl-L-homocysteine + Menaquinol 7 + NADP+ => 2-Demethylmenaquinone 7 + S-Adenosyl-L-methionine + NADPH | cytosol | - | - | -
DHNAOT7: 1,4-dihydroxy-2-naphthoate polyprenyltransferase | 2-Demethylmenaquinone 7 + CO2 + NADH + Diphosphate => 1,4-Dihydroxy-2-naphthoate + all-trans-Heptaprenyl diphosphate + NAD+ | cytosol | 2.5.1.74 | - | -
DHNAOT: 1,4-dihydroxy-2-naphthoate octaprenyltransferase | 1,4-Dihydroxy-2-naphthoate + all-trans-Octaprenyl diphosphate => 2-Demethylmenaquinone 8 + CO2 + H+ + Diphosphate | cytosol | - | 1182730.3.4757.peg | -
AMMQT8r: S-adenosylmethione:2-demthylmenaquinone methyltransferase (menaquinone 8) | 2-Demethylmenaquinone 8 + S-Adenosyl-L-methionine <=> S-Adenosyl-L-homocysteine + H+ + Menaquinone 8 | cytosol | - | 1182730.3.4655.peg | -
DHNAOT4: 1,4-dihydroxy-2-naphthoate octaprenyltransferase | 1,4-Dihydroxy-2-naphthoate + H+ + all-trans-Octaprenyl diphosphate => 2-Demethylmenaquinol 8 + CO2 + Diphosphate | cytosol | 2.5.1.74 | - | -
AMMQLT8: S-adenosylmethione:2-demthylmenaquinole methyltransferase (menaquinone 8) | 2-Demethylmenaquinol 8 + S-Adenosyl-L-methionine => S-Adenosyl-L-homocysteine + H+ + Menaquinol 8 | cytosol | 2.1.1.163 | - | -
DMQMT: 3-Dimethylubiquinonol 3-methyltransferase | 2-Octaprenyl-3-methyl-5-hydroxy-6-methoxy-1,4-benzoquinol + S-Adenosyl-L-methionine => S-Adenosyl-L-homocysteine + H+ + Ubiquinol-8 | cytosol | 2.1.1.64 | - | -
OHPHM: 2-octaprenyl-6-hydroxyphenol methylase | 2-Octaprenyl-6-hydroxyphenol + S-Adenosyl-L-methionine => 2-Octaprenyl-6-methoxyphenol + S-Adenosyl-L-homocysteine + H+ | cytosol | 2.1.1.222, 2.1.1.64 | 1182730.3.2976_11.peg or 1182730.3.2976_11.peg or 1182730.3.637_11.peg or 1182730.3.637_11.peg | -
2OMPHH: 2-octaprenyl-6-methoxyphenol hydroxylase | 2-Octaprenyl-6-methoxyphenol + O2 => 2-Octaprenyl-6-methoxy-1,4-benzoquinone + H2O | cytosol | 1.14.13.- | 1182730.3.3666.peg | -
OMPHHX3: 2-octaprenyl-6-methoxyphenol hydroxylase (anaerobic) | 2-Octaprenyl-6-methoxyphenol + 2 ATP + 3 H2O + NAD+ => 2-Octaprenyl-6-methoxy-1,4-benzoquinol + 2 ADP + 3 H+ + NADH + 2 phosphate | cytosol | 1.14.13.- | - | -
OMBZLM: 2-Octaprenyl-6-methoxy-benzoquinol methylase | 2-Octaprenyl-6-methoxy-1,4-benzoquinol + S-Adenosyl-L-methionine => 2-Octaprenyl-3-methyl-6-methoxy- 1,4-benzoquinol + S-Adenosyl-L-homocysteine + H+ | cytosol | 2.1.1.201 | - | -
OMMBLHX3: 2-Octaprenyl-3-methyl-6-methoxy-1,4-benzoquinol hydroxylase (anaerobic) | 2-Octaprenyl-3-methyl-6-methoxy- 1,4-benzoquinol + 2 ATP + 3 H2O + NAD+ => 2-Octaprenyl-3-methyl-5-hydroxy-6-methoxy-1,4-benzoquinol + 2 ADP + 3 H+ + NADH + 2 phosphate | cytosol | 1.14.13.- | - | -
CHRPL: Chorismate pyruvate lyase | chorismate => 4-hydroxybenzoate + Pyruvate | cytosol | 4.1.3.40 | 1182730.3.335_1.peg | -
HBZOPT: Hydroxybenzoate octaprenyltransferase | 4-hydroxybenzoate + all-trans-Octaprenyl diphosphate => 3-Octaprenyl-4-hydroxybenzoate + Diphosphate | cytosol | 2.5.1.39 | 1182730.3.336_4.peg | -
OPHBDC: Octaprenyl-hydroxybenzoate decarboxylase | 3-Octaprenyl-4-hydroxybenzoate + H+ => 2-Octaprenylphenol + CO2 | cytosol | 4.1.1.- | 1182730.3.4663_6.peg | -
OPHHX3: 2-Octaprenylphenol hydroxylase (anaerobic) | 2-Octaprenylphenol + 2 ATP + 3 H2O + NAD+ => 2-Octaprenyl-6-hydroxyphenol + 2 ADP + 3 H+ + NADH + 2 phosphate | cytosol | - | - | -
2S6HCC: 2 succinyl 6 hydroxy 2 4 cyclohexadiene 1 carboxylate synthase | 2-Oxoglutarate + H+ + Isochorismate <=> 2-Succinyl-6-hydroxy-2,4-cyclohexadiene-1-carboxylate + CO2 + Pyruvate | cytosol | 4.2.99.20, 2.2.1.9 | - | -
SUCBZS: O-succinylbenzoate-CoA synthase | 2-Succinyl-6-hydroxy-2,4-cyclohexadiene-1-carboxylate => H2O + o-Succinylbenzoate | cytosol | 4.2.1.- | 1182730.3.3008.peg | -
SUCBZL: o-succinylbenzoate-CoA ligase | ATP + CoA + o-Succinylbenzoate => AMP + Diphosphate + O-Succinylbenzoyl-CoA | cytosol | 6.2.1.26 | 1182730.3.3007.peg | -
DHNAS: 1,4-dihydroxy-2-naphthoyl-CoA synthase | H+ + O-Succinylbenzoyl-CoA => 1,4-Dihydroxy-2-naphthoyl-CoA + H2O | cytosol | - | A31A_RS08405 | -
NCOAH: 1,4-dihydroxy-2-naphthoyl-CoA hydrolase | 1,4-Dihydroxy-2-naphthoyl-CoA + H2O => CoA + 1,4-Dihydroxy-2-naphthoate + H+ | cytosol | - | 1182730.3.2368.peg | -
NPHS: naphthoate synthase | O-Succinylbenzoyl-CoA => CoA + 1,4-Dihydroxy-2-naphthoate | cytosol | 4.1.3.36 | 1182730.3.3009.peg | -
ICHORS: isochorismate synthase | chorismate <=> Isochorismate | cytosol | 5.4.99.6 | 1182730.3.3012.peg | -
SEPHCHS: 2-succinyl-5-enolpyruvyl-6-hydroxy-3-cyclohexene-1-carboxylic-acid synthase | 2-Oxoglutarate + H+ + Isochorismate => 2-Succinyl-5-enolpyruvyl-6-hydroxy-3-cyclohexene-1-carboxylate + CO2 | cytosol | 2.2.1.9 | 1182730.3.3011.peg | -
SHCHCS3: 2-succinyl-6-hydroxy-2,4-cyclohexadiene-1-carboxylate synthase | 2-Succinyl-5-enolpyruvyl-6-hydroxy-3-cyclohexene-1-carboxylate => 2-Succinyl-6-hydroxy-2,4-cyclohexadiene-1-carboxylate + Pyruvate | cytosol | 4.2.99.20 | 1182730.3.3010.peg | -